Biosynthesis of amino acids - Corynebacterium endometrii
KEGG pathway cee01230
Organism: Corynebacterium endometrii (Prokaryotes > Bacteria > Actinomycetota > Corynebacterium)
Genes are placed on KEGG's reference pathway by orthology. The organism may not use every step.
Class: Pathway map

This map presents a modular architecture of the biosynthesis pathways of twenty amino acids, which may be viewed as consisting of the core part and its extensions. The core part is the KEGG module for conversion of three-carbon compounds from glyceraldehyde-3P to pyruvate, together with the pathways around serine and glycine. This KEGG module is the most conserved one in the KEGG MODULE database and is found in almost all the completely sequenced genomes. The extensions are the pathways containing the reaction modules RM001, RM033, RM032, and RM002 for biosynthesis of branched-chain amino acids (left) and basic amino acids (bottom), and the pathways for biosynthesis of histidine and aromatic amino acids (top right). It is interesting to note that the so-called essential amino acids that cannot be synthesized in human and other organisms generally appear in these extensions. Furthermore, the bottom extension of basic amino acids appears to be most divergent containing multiple pathways for lysine biosynthesis and multiple gene sets for arginine biosynthesis.

Valine/isoleucine biosynthesis, pyruvate => valine / 2-oxobutanoate => isoleucine (module M00019, complete in this genome):
(1) Pyruvate => (S)-2-Acetolactate. (S)-2-Acetolactate + CO2 <=> 2 Pyruvate (R00226, EC 2.2.1.6). Catalysed by acetolactate synthase I/II/III large subunit: ilvB (CENDO_05050); acetolactate synthase I/III small subunit: ilvH (CENDO_05055).
(2) (S)-2-Acetolactate <=> 3-Hydroxy-3-methyl-2-oxobutanoic acid (R05071, EC 1.1.1.86). Catalysed by ketol-acid reductoisomerase: ilvC (CENDO_05060).
(3) 3-Hydroxy-3-methyl-2-oxobutanoic acid => (R)-2,3-Dihydroxy-3-methylbutanoate. (R)-2,3-Dihydroxy-3-methylbutanoate + NADP+ <=> 3-Hydroxy-3-methyl-2-oxobutanoic acid + NADPH + H+ (R04440, EC 1.1.1.86). Catalysed by ketol-acid reductoisomerase: ilvC.
- Alternative to steps 2-3: (S)-2-Acetolactate => (R)-2,3-Dihydroxy-3-methylbutanoate. (R)-2,3-Dihydroxy-3-methylbutanoate + NADP+ <=> (S)-2-Acetolactate + NADPH + H+ (R04439, EC 1.1.1.86). Catalysed by ketol-acid reductoisomerase: ilvC.
(4) (R)-2,3-Dihydroxy-3-methylbutanoate => 3-Methyl-2-oxobutanoic acid. (R)-2,3-Dihydroxy-3-methylbutanoate <=> 3-Methyl-2-oxobutanoic acid + H2O (R04441, EC 4.2.1.9). Catalysed by dihydroxy-acid dehydratase: ilvD (CENDO_05040).
(5) 3-Methyl-2-oxobutanoic acid <=> L-Valine. L-Valine + 2-Oxoglutarate <=> 3-Methyl-2-oxobutanoic acid + L-Glutamate (R01214, EC 2.6.1.42). Catalysed by branched-chain amino acid aminotransferase: ilvE1 (CENDO_07825).
(6) New starting compound: 2-Oxobutanoate => (S)-2-Aceto-2-hydroxybutanoate. Pyruvate + 2-Oxobutanoate <=> (S)-2-Aceto-2-hydroxybutanoate + CO2 (R08648, EC 2.2.1.6). Catalysed by acetolactate synthase I/II/III large subunit: ilvB; acetolactate synthase I/III small subunit: ilvH.
(7) (S)-2-Aceto-2-hydroxybutanoate <=> (R)-3-Hydroxy-3-methyl-2-oxopentanoate (R05069, EC 1.1.1.86). Catalysed by ketol-acid reductoisomerase: ilvC.
(8) (R)-3-Hydroxy-3-methyl-2-oxopentanoate => (R)-2,3-Dihydroxy-3-methylpentanoate. (R)-2,3-Dihydroxy-3-methylpentanoate + NADP+ <=> (R)-3-Hydroxy-3-methyl-2-oxopentanoate + NADPH + H+ (R05068, EC 1.1.1.86). Catalysed by ketol-acid reductoisomerase: ilvC.
(9) (R)-2,3-Dihydroxy-3-methylpentanoate => (S)-3-Methyl-2-oxopentanoic acid. (R)-2,3-Dihydroxy-3-methylpentanoate <=> (S)-3-Methyl-2-oxopentanoic acid + H2O (R05070, EC 4.2.1.9). Catalysed by dihydroxy-acid dehydratase: ilvD.
(10) (S)-3-Methyl-2-oxopentanoic acid <=> L-Isoleucine. L-Isoleucine + 2-Oxoglutarate <=> (S)-3-Methyl-2-oxopentanoic acid + L-Glutamate (R02199, EC 2.6.1.42). Catalysed by branched-chain amino acid aminotransferase: ilvE1.

Lysine biosynthesis, succinyl-DAP pathway, aspartate => lysine (module M00016, complete in this genome):
(1) L-Aspartate => 4-Phospho-L-aspartate. ATP + L-Aspartate <=> ADP + 4-Phospho-L-aspartate (R00480, EC 2.7.2.4). Catalysed by aspartate kinase: lysC (CENDO_01035).
(2) 4-Phospho-L-aspartate => L-Aspartate 4-semialdehyde. L-Aspartate 4-semialdehyde + Orthophosphate + NADP+ <=> 4-Phospho-L-aspartate + NADPH + H+ (R02291, EC 1.2.1.11). Catalysed by aspartate-semialdehyde dehydrogenase: asd (CENDO_01040).
(3) L-Aspartate 4-semialdehyde => (2S,4S)-4-Hydroxy-2,3,4,5-tetrahydrodipicolinate. L-Aspartate 4-semialdehyde + Pyruvate <=> (2S,4S)-4-Hydroxy-2,3,4,5-tetrahydrodipicolinate + H2O (R10147, EC 4.3.3.7). Catalysed by 4-hydroxy-tetrahydrodipicolinate synthase: dapA1 (CENDO_06675), dapA2 (CENDO_06920), CENDO_07475.
(4) (2S,4S)-4-Hydroxy-2,3,4,5-tetrahydrodipicolinate => 2,3,4,5-Tetrahydrodipicolinate. 2,3,4,5-Tetrahydrodipicolinate + NAD+ + H2O <=> (2S,4S)-4-Hydroxy-2,3,4,5-tetrahydrodipicolinate + NADH + H+ (R04198, EC 1.17.1.8). Catalysed by 4-hydroxy-tetrahydrodipicolinate reductase: dapB (CENDO_06930). Alternatively: 2,3,4,5-Tetrahydrodipicolinate + NADP+ + H2O <=> (2S,4S)-4-Hydroxy-2,3,4,5-tetrahydrodipicolinate + NADPH + H+ (R04199, EC 1.17.1.8). Catalysed by 4-hydroxy-tetrahydrodipicolinate reductase: dapB.
(5) 2,3,4,5-Tetrahydrodipicolinate => N-Succinyl-2-L-amino-6-oxoheptanedioate. Succinyl-CoA + 2,3,4,5-Tetrahydrodipicolinate + H2O <=> CoA + N-Succinyl-2-L-amino-6-oxoheptanedioate (R04365, EC 2.3.1.117). Catalysed by 2,3,4,5-tetrahydropyridine-2,6-dicarboxylate N-succinyltransferase: dapD (CENDO_04405).
(6) N-Succinyl-2-L-amino-6-oxoheptanedioate => N-Succinyl-LL-2,6-diaminoheptanedioate. N-Succinyl-LL-2,6-diaminoheptanedioate + 2-Oxoglutarate <=> N-Succinyl-2-L-amino-6-oxoheptanedioate + L-Glutamate (R04475, EC 2.6.1.17). Catalysed by acetylornithine/N-succinyldiaminopimelate aminotransferase: argD (CENDO_05445); N-succinyldiaminopimelate aminotransferase: dapC (CENDO_03235).
(7) N-Succinyl-LL-2,6-diaminoheptanedioate => LL-2,6-Diaminoheptanedioate. N-Succinyl-LL-2,6-diaminoheptanedioate + H2O <=> Succinate + LL-2,6-Diaminoheptanedioate (R02734, EC 3.5.1.18). Catalysed by succinyl-diaminopimelate desuccinylase: dapE2 (CENDO_04415).
(8) LL-2,6-Diaminoheptanedioate <=> meso-2,6-Diaminoheptanedioate (R02735, EC 5.1.1.7). Catalysed by diaminopimelate epimerase: dapF (CENDO_06775).
(9) meso-2,6-Diaminoheptanedioate => L-Lysine. meso-2,6-Diaminoheptanedioate <=> L-Lysine + CO2 (R00451, EC 4.1.1.20). Catalysed by diaminopimelate decarboxylase: lysA (CENDO_04705).

Methionine biosynthesis, aspartate => homoserine => methionine (module M00017, complete in this genome):
(1) L-Aspartate => 4-Phospho-L-aspartate. Reaction R00480 (lysC), as in step 1 of module M00016.
(2) 4-Phospho-L-aspartate => L-Aspartate 4-semialdehyde. Reaction R02291 (asd), as in step 2 of module M00016.
(3) L-Aspartate 4-semialdehyde => L-Homoserine. L-Homoserine + NAD+ <=> L-Aspartate 4-semialdehyde + NADH + H+ (R01773, EC 1.1.1.3). Catalysed by homoserine dehydrogenase: hom (CENDO_04715). Alternatively: L-Homoserine + NADP+ <=> L-Aspartate 4-semialdehyde + NADPH + H+ (R01775, EC 1.1.1.3). Catalysed by homoserine dehydrogenase: hom.
(4) L-Homoserine => O-Succinyl-L-homoserine. Succinyl-CoA + L-Homoserine <=> CoA + O-Succinyl-L-homoserine (R01777, EC 2.3.1.46). Catalysed by homoserine O-acetyltransferase/O-succinyltransferase: metX (CENDO_02425).
(5) O-Succinyl-L-homoserine => L-Cystathionine. O-Succinyl-L-homoserine + L-Cysteine <=> L-Cystathionine + Succinate (R03260, EC 2.5.1.48). Catalysed by cystathionine gamma-synthase: metB (CENDO_08915).
(6) From the product of step 3: L-Homoserine => O-Phospho-L-homoserine. ATP + L-Homoserine <=> ADP + O-Phospho-L-homoserine (R01771, EC 2.7.1.39). Catalysed by homoserine kinase: thrB (CENDO_04720).
(7) O-Phospho-L-homoserine => L-Cystathionine. Reaction R13363. No gene is listed for this step.
(8) L-Cystathionine => L-Homocysteine. L-Cystathionine + H2O <=> L-Homocysteine + Ammonia + Pyruvate (R01286, EC 4.4.1.13). Catalysed by cysteine-S-conjugate beta-lyase: patB (CENDO_08535).
(9) L-Homocysteine => L-Methionine. 5-Methyltetrahydropteroyltri-L-glutamate + L-Homocysteine <=> Tetrahydropteroyltri-L-glutamate + L-Methionine (R04405, EC 2.1.1.14). Catalysed by 5-methyltetrahydropteroyltriglutamate--homocysteine methyltransferase: metE1 (CENDO_00150), metE2 (CENDO_07510).

Histidine biosynthesis, PRPP => histidine (module M00026, complete in this genome):
(1) 5-Phospho-alpha-D-ribose 1-diphosphate => 1-(5-Phospho-D-ribosyl)-ATP. 1-(5-Phospho-D-ribosyl)-ATP + Diphosphate <=> ATP + 5-Phospho-alpha-D-ribose 1-diphosphate (R01071, EC 2.4.2.17). Catalysed by ATP phosphoribosyltransferase: hisG (CENDO_05815).
(2) 1-(5-Phospho-D-ribosyl)-ATP => Phosphoribosyl-AMP. 1-(5-Phospho-D-ribosyl)-ATP + H2O <=> Phosphoribosyl-AMP + Diphosphate (R04035, EC 3.6.1.31). Catalysed by phosphoribosyl-ATP pyrophosphohydrolase: hisE (CENDO_05820).
(3) Phosphoribosyl-AMP => 5-(5-Phospho-D-ribosylaminoformimino)-1-(5-phosphoribosyl)-imidazole-4-carboxamide. Phosphoribosyl-AMP + H2O <=> 5-(5-Phospho-D-ribosylaminoformimino)-1-(5-phosphoribosyl)-imidazole-4-carboxamide (R04037, EC 3.5.4.19). Catalysed by phosphoribosyl-AMP cyclohydrolase: CENDO_07390.
(4) 5-(5-Phospho-D-ribosylaminoformimino)-1-(5-phosphoribosyl)-imidazole-4-carboxamide <=> N-(5'-Phospho-D-1'-ribulosylformimino)-5-amino-1-(5''-phospho-D-ribosyl)-4-imidazolecarboxamide (R04640, EC 5.3.1.16). Catalysed by phosphoribosyl isomerase A: hisA (CENDO_07405).
(5) N-(5'-Phospho-D-1'-ribulosylformimino)-5-amino-1-(5''-phospho-D-ribosyl)-4-imidazolecarboxamide => D-erythro-1-(Imidazol-4-yl)glycerol 3-phosphate. N-(5'-Phospho-D-1'-ribulosylformimino)-5-amino-1-(5''-phospho-D-ribosyl)-4-imidazolecarboxamide + L-Glutamine <=> D-erythro-1-(Imidazol-4-yl)glycerol 3-phosphate + 1-(5'-Phosphoribosyl)-5-amino-4-imidazolecarboxamide + L-Glutamate (R04558, EC 4.3.2.10). Catalysed by imidazole glycerol-phosphate synthase subunit HisF: hisF (CENDO_07395); imidazole glycerol-phosphate synthase subunit HisH: hisH (CENDO_07410).
(6) D-erythro-1-(Imidazol-4-yl)glycerol 3-phosphate => 3-(Imidazol-4-yl)-2-oxopropyl phosphate. D-erythro-1-(Imidazol-4-yl)glycerol 3-phosphate <=> 3-(Imidazol-4-yl)-2-oxopropyl phosphate + H2O (R03457, EC 4.2.1.19). Catalysed by imidazoleglycerol-phosphate dehydratase: hisB (CENDO_07425).
(7) 3-(Imidazol-4-yl)-2-oxopropyl phosphate => L-Histidinol phosphate. L-Histidinol phosphate + 2-Oxoglutarate <=> 3-(Imidazol-4-yl)-2-oxopropyl phosphate + L-Glutamate (R03243, EC 2.6.1.9). Catalysed by histidinol-phosphate aminotransferase: pat (CENDO_00825), hisC (CENDO_07430).
(8) L-Histidinol phosphate => L-Histidinol. L-Histidinol phosphate + H2O <=> L-Histidinol + Orthophosphate (R03013, EC 3.1.3.15). Catalysed by histidinol-phosphatase: hisN (CENDO_03110).
(9) L-Histidinol => L-Histidinal. L-Histidinol + NAD+ <=> L-Histidinal + NADH + H+ (R03012, EC 1.1.1.23). Catalysed by histidinol dehydrogenase: hisD (CENDO_07435).
(10) L-Histidinal => L-Histidine. L-Histidinal + H2O + NAD+ <=> L-Histidine + NADH + H+ (R01163, EC 1.1.1.23). Catalysed by histidinol dehydrogenase: hisD.

Tryptophan biosynthesis, chorismate => tryptophan (module M00023, complete in this genome):
(1) Chorismate => Anthranilate. Chorismate + Ammonia <=> Anthranilate + Pyruvate + H2O (R00985, EC 4.1.3.27). Catalysed by anthranilate synthase component I: trpE (CENDO_11060); anthranilate synthase component II: trpG (CENDO_11065). Alternatively: Chorismate + L-Glutamine <=> Anthranilate + Pyruvate + L-Glutamate (R00986, EC 4.1.3.27). Catalysed by anthranilate synthase component I: trpE; anthranilate synthase component II: trpG.
(2) Anthranilate => N-(5-Phospho-D-ribosyl)anthranilate. N-(5-Phospho-D-ribosyl)anthranilate + Diphosphate <=> Anthranilate + 5-Phospho-alpha-D-ribose 1-diphosphate (R01073, EC 2.4.2.18). Catalysed by anthranilate phosphoribosyltransferase: trpD (CENDO_11070).
(3) N-(5-Phospho-D-ribosyl)anthranilate <=> 1-(2-Carboxyphenylamino)-1-deoxy-D-ribulose 5-phosphate (R03509, EC 5.3.1.24). Catalysed by indole-3-glycerol phosphate synthase / phosphoribosylanthranilate isomerase: trpC2 (CENDO_11075); phosphoribosyl isomerase A: hisA.
(4) 1-(2-Carboxyphenylamino)-1-deoxy-D-ribulose 5-phosphate => Indoleglycerol phosphate. 1-(2-Carboxyphenylamino)-1-deoxy-D-ribulose 5-phosphate <=> Indoleglycerol phosphate + CO2 + H2O (R03508, EC 4.1.1.48). Catalysed by indole-3-glycerol phosphate synthase: trpC1 (CENDO_07380); indole-3-glycerol phosphate synthase / phosphoribosylanthranilate isomerase: trpC2.
(5) Indoleglycerol phosphate => L-Tryptophan. L-Serine + Indoleglycerol phosphate <=> L-Tryptophan + D-Glyceraldehyde 3-phosphate + H2O (R02722, EC 4.2.1.20). Catalysed by tryptophan synthase alpha chain: trpA (CENDO_11085); tryptophan synthase beta chain: trpB (CENDO_11080).

Glycolysis, core module involving three-carbon compounds (module M00002, complete in this genome):
(1) Glycerone phosphate <=> D-Glyceraldehyde 3-phosphate. D-Glyceraldehyde 3-phosphate <=> Glycerone phosphate (R01015, EC 5.3.1.1). Catalysed by triosephosphate isomerase (TIM): tpiA (CENDO_06040).
(2) D-Glyceraldehyde 3-phosphate <=> 3-Phospho-D-glyceroyl phosphate. D-Glyceraldehyde 3-phosphate + Orthophosphate + NAD+ <=> 3-Phospho-D-glyceroyl phosphate + NADH + H+ (R01061, EC 1.2.1.12). Catalysed by glyceraldehyde 3-phosphate dehydrogenase (phosphorylating): gap1 (CENDO_03955), gap2 (CENDO_06050).
(3) 3-Phospho-D-glyceroyl phosphate <=> 3-Phospho-D-glycerate. ATP + 3-Phospho-D-glycerate <=> ADP + 3-Phospho-D-glyceroyl phosphate (R01512, EC 2.7.2.3). Catalysed by phosphoglycerate kinase: pgk (CENDO_06045).
(4) 3-Phospho-D-glycerate <=> 2-Phospho-D-glycerate. 2-Phospho-D-glycerate <=> 3-Phospho-D-glycerate (R01518, EC 5.4.2.11). Catalysed by 2,3-bisphosphoglycerate-dependent phosphoglycerate mutase: gpmA (CENDO_01510).
(5) 2-Phospho-D-glycerate <=> Phosphoenolpyruvate. 2-Phospho-D-glycerate <=> Phosphoenolpyruvate + H2O (R00658, EC 4.2.1.11). Catalysed by enolase 1/2/3: eno (CENDO_04045).
(6) Phosphoenolpyruvate => Pyruvate. ATP + Pyruvate <=> ADP + Phosphoenolpyruvate (R00200, EC 2.7.1.40). Catalysed by pyruvate kinase: pyk (CENDO_07370).

Ornithine biosynthesis, glutamate => ornithine (module M00028, complete in this genome):
(1) L-Glutamate => N-Acetyl-L-glutamate. Acetyl-CoA + L-Glutamate <=> CoA + N-Acetyl-L-glutamate (R00259, EC 2.3.1.1). Catalysed by glutamate N-acetyltransferase / amino-acid N-acetyltransferase: argJ (CENDO_05435); N-acetylglutamate synthase: mshD3 (CENDO_10140).
(2) N-Acetyl-L-glutamate => N-Acetyl-L-glutamate 5-phosphate. ATP + N-Acetyl-L-glutamate <=> ADP + N-Acetyl-L-glutamate 5-phosphate (R02649, EC 2.7.2.8). Catalysed by acetylglutamate kinase: argB (CENDO_05440).
(3) N-Acetyl-L-glutamate 5-phosphate => N-Acetyl-L-glutamate 5-semialdehyde. N-Acetyl-L-glutamate 5-semialdehyde + Orthophosphate + NADP+ <=> N-Acetyl-L-glutamate 5-phosphate + NADPH + H+ (R03443, EC 1.2.1.38). Catalysed by N-acetyl-gamma-glutamyl-phosphate reductase: argC (CENDO_05430).
(4) N-Acetyl-L-glutamate 5-semialdehyde => N-Acetylornithine. N-Acetylornithine + 2-Oxoglutarate <=> N-Acetyl-L-glutamate 5-semialdehyde + L-Glutamate (R02283, EC 2.6.1.11). Catalysed by acetylornithine/N-succinyldiaminopimelate aminotransferase: argD.
(5) N-Acetylornithine => L-Ornithine. N-Acetylornithine + L-Glutamate <=> L-Ornithine + N-Acetyl-L-glutamate (R02282, EC 2.3.1.35). Catalysed by glutamate N-acetyltransferase / amino-acid N-acetyltransferase: argJ.

Pentose phosphate pathway, non-oxidative phase, fructose-6P => ribose-5P (module M00007, complete in this genome):
(1) D-Fructose 6-phosphate + D-Glyceraldehyde 3-phosphate <=> D-Erythrose 4-phosphate + D-Xylulose 5-phosphate (R01067, EC 2.2.1.1). Catalysed by transketolase: tkt (CENDO_06010).
(2) D-Erythrose 4-phosphate + D-Fructose 6-phosphate <=> Sedoheptulose 7-phosphate + D-Glyceraldehyde 3-phosphate. Sedoheptulose 7-phosphate + D-Glyceraldehyde 3-phosphate <=> D-Erythrose 4-phosphate + D-Fructose 6-phosphate (R08575, EC 2.2.1.2). Catalysed by transaldolase: tal (CENDO_06015).
(3) Sedoheptulose 7-phosphate + D-Glyceraldehyde 3-phosphate <=> D-Ribose 5-phosphate + D-Xylulose 5-phosphate (R01641, EC 2.2.1.1). Catalysed by transketolase: tkt.
(4) D-Xylulose 5-phosphate <=> D-Ribulose 5-phosphate. D-Ribulose 5-phosphate <=> D-Xylulose 5-phosphate (R01529, EC 5.1.3.1). Catalysed by ribulose-phosphate 3-epimerase: rpe (CENDO_06105).
(5) D-Ribulose 5-phosphate <=> D-Ribose 5-phosphate. D-Ribose 5-phosphate <=> D-Ribulose 5-phosphate (R01056, EC 5.3.1.6). Catalysed by ribose 5-phosphate isomerase B: rpiB (CENDO_08875).

Serine biosynthesis, glycerate-3P => serine (module M00020, complete in this genome):
(1) 3-Phospho-D-glycerate <=> 3-Phosphonooxypyruvate. 3-Phospho-D-glycerate + NAD+ <=> 3-Phosphonooxypyruvate + NADH + H+ (R01513, EC 1.1.1.95). Catalysed by D-3-phosphoglycerate dehydrogenase / 2-oxoglutarate reductase: serA (CENDO_05075).
(2) 3-Phosphonooxypyruvate <=> O-Phospho-L-serine. O-Phospho-L-serine + 2-Oxoglutarate <=> 3-Phosphonooxypyruvate + L-Glutamate (R04173, EC 2.6.1.52). Catalysed by phosphoserine aminotransferase: serC (CENDO_03305).
(3) O-Phospho-L-serine => L-Serine. O-Phospho-L-serine + H2O <=> L-Serine + Orthophosphate (R00582, EC 3.1.3.3). Catalysed by phosphoserine phosphatase: serB3 (CENDO_09175).

Citrate cycle, first carbon oxidation, oxaloacetate => 2-oxoglutarate (module M00010, complete in this genome):
(1) Oxaloacetate + Acetyl-CoA => Citrate. Citrate + CoA <=> Acetyl-CoA + H2O + Oxaloacetate (R00351, EC 2.3.3.1, 2.3.3.5). Catalysed by citrate synthase: gltA2 (CENDO_03310); 2-methylcitrate synthase: prpC2 (CENDO_02560).
(2) Citrate => Isocitrate. Citrate <=> cis-Aconitate + H2O (R01325, EC 4.2.1.3). Catalysed by aconitate hydratase: acn (CENDO_05910). Then: Isocitrate <=> cis-Aconitate + H2O (R01900, EC 4.2.1.3). Catalysed by aconitate hydratase: acn. Alternatively: Citrate <=> Isocitrate (R01324, EC 4.2.1.3). Catalysed by aconitate hydratase: acn.
(3) Isocitrate => 2-Oxoglutarate. Isocitrate + NADP+ <=> Oxalosuccinate + NADPH + H+ (R01899, EC 1.1.1.42). Catalysed by isocitrate dehydrogenase: icd (CENDO_02455). Then: Oxalosuccinate <=> 2-Oxoglutarate + CO2 (R00268, EC 1.1.1.42). Catalysed by isocitrate dehydrogenase: icd. Alternatively: Isocitrate + NADP+ <=> 2-Oxoglutarate + CO2 + NADPH + H+ (R00267, EC 1.1.1.42). Catalysed by isocitrate dehydrogenase: icd.

Proline biosynthesis, glutamate => proline (module M00015, complete in this genome):
(1) L-Glutamate => L-Glutamyl 5-phosphate. ATP + L-Glutamate <=> ADP + L-Glutamyl 5-phosphate (R00239, EC 2.7.2.11). Catalysed by glutamate 5-kinase: proB (CENDO_08715).
(2) L-Glutamyl 5-phosphate => L-Glutamate 5-semialdehyde. L-Glutamate 5-semialdehyde + Orthophosphate + NADP+ <=> L-Glutamyl 5-phosphate + NADPH + H+ (R03313, EC 1.2.1.41). Catalysed by glutamate-5-semialdehyde dehydrogenase: proA (CENDO_08700).
(3) L-Glutamate 5-semialdehyde => (S)-1-Pyrroline-5-carboxylate. L-Glutamate 5-semialdehyde <=> (S)-1-Pyrroline-5-carboxylate + H2O (R03314). Non-enzymatic.
(4) (S)-1-Pyrroline-5-carboxylate => L-Proline. L-Proline + NADP+ <=> (S)-1-Pyrroline-5-carboxylate + NADPH + H+ (R01251, EC 1.5.1.2). Catalysed by pyrroline-5-carboxylate reductase: proC (CENDO_01540).

Arginine biosynthesis, ornithine => arginine (module M00844, complete in this genome):
(1) Carbamoyl phosphate + L-Ornithine => L-Citrulline. Carbamoyl phosphate + L-Ornithine <=> Orthophosphate + L-Citrulline (R01398, EC 2.1.3.3). Catalysed by ornithine carbamoyltransferase: argF (CENDO_05450).
(2) L-Citrulline + L-Aspartate => N-(L-Arginino)succinate. ATP + L-Citrulline + L-Aspartate <=> AMP + Diphosphate + N-(L-Arginino)succinate (R01954, EC 6.3.4.5). Catalysed by argininosuccinate synthase: argG (CENDO_05460).
(3) N-(L-Arginino)succinate => L-Arginine + Fumarate. N-(L-Arginino)succinate <=> Fumarate + L-Arginine (R01086, EC 4.3.2.1). Catalysed by argininosuccinate lyase: argH (CENDO_05465).

Cysteine biosynthesis, serine => cysteine (module M00021, complete in this genome):
(1) L-Serine => O-Acetyl-L-serine. L-Serine + Acetyl-CoA <=> O-Acetyl-L-serine + CoA (R00586, EC 2.3.1.30). Catalysed by serine O-acetyltransferase: cysE (CENDO_09365).
(2) O-Acetyl-L-serine + Hydrogen sulfide => L-Cysteine. O-Acetyl-L-serine + Hydrogen sulfide <=> L-Cysteine + Acetate (R00897, EC 2.5.1.47). Catalysed by cysteine synthase: cysK1 (CENDO_09360).

Shikimate pathway, phosphoenolpyruvate + erythrose-4P => chorismate (module M00022, partly present):
(1) Phosphoenolpyruvate + D-Erythrose 4-phosphate => 2-Dehydro-3-deoxy-D-arabino-heptonate 7-phosphate. Phosphoenolpyruvate + D-Erythrose 4-phosphate + H2O <=> 2-Dehydro-3-deoxy-D-arabino-heptonate 7-phosphate + Orthophosphate (R01826, EC 2.5.1.54). Catalysed by 3-deoxy-7-phosphoheptulonate synthase: aroG1 (CENDO_04120), aroG2 (CENDO_07725).
(2) 2-Dehydro-3-deoxy-D-arabino-heptonate 7-phosphate => 3-Dehydroquinate. 2-Dehydro-3-deoxy-D-arabino-heptonate 7-phosphate <=> 3-Dehydroquinate + Orthophosphate (R03083, EC 4.2.3.4). Catalysed by 3-dehydroquinate synthase: aroB (CENDO_06230).
(3) 3-Dehydroquinate => 3-Dehydroshikimate. 3-Dehydroquinate <=> 3-Dehydroshikimate + H2O (R03084, EC 4.2.1.10). Catalysed by 3-dehydroquinate dehydratase II: aroQ (CENDO_06225).
(4) 3-Dehydroshikimate => Shikimate. Reaction R02413. No gene is listed for this step.
(5) Shikimate => Shikimate 3-phosphate. ATP + Shikimate <=> ADP + Shikimate 3-phosphate (R02412, EC 2.7.1.71). Catalysed by shikimate kinase: aroK (CENDO_06235).
(6) Shikimate 3-phosphate => 5-O-(1-Carboxyvinyl)-3-phosphoshikimate. Phosphoenolpyruvate + Shikimate 3-phosphate <=> Orthophosphate + 5-O-(1-Carboxyvinyl)-3-phosphoshikimate (R03460, EC 2.5.1.19). Catalysed by 3-phosphoshikimate 1-carboxyvinyltransferase: aroA (CENDO_02960).
(7) 5-O-(1-Carboxyvinyl)-3-phosphoshikimate => Chorismate. 5-O-(1-Carboxyvinyl)-3-phosphoshikimate <=> Chorismate + Orthophosphate (R01714, EC 4.2.3.5). Catalysed by chorismate synthase: aroC (CENDO_06240).

Phenylalanine biosynthesis, chorismate => phenylpyruvate => phenylalanine (module M00024, partly present):
(1) Chorismate <=> Prephenate (R01715, EC 5.4.99.5). Catalysed by chorismate mutase: CENDO_03615.
(2) Prephenate => Phenylpyruvate. Prephenate <=> Phenylpyruvate + H2O + CO2 (R01373, EC 4.2.1.51). Catalysed by prephenate dehydratase: pheA (CENDO_10700).
(3) Phenylpyruvate => L-Phenylalanine. L-Phenylalanine + 2-Oxoglutarate <=> Phenylpyruvate + L-Glutamate (R00694, EC 2.6.1.9). Catalysed by histidinol-phosphate aminotransferase: pat, hisC.

Tyrosine biosynthesis, chorismate => HPP => tyrosine (module M00025, partly present):
(1) Chorismate => Prephenate. Reaction R01715 (CENDO_03615), as in step 1 of module M00024.
(2) Prephenate => 3-(4-Hydroxyphenyl)pyruvate. Prephenate + NAD+ <=> 3-(4-Hydroxyphenyl)pyruvate + CO2 + NADH + H+ (R01728, EC 1.3.1.12). Catalysed by prephenate dehydrogenase: CENDO_00860.
(3) 3-(4-Hydroxyphenyl)pyruvate => L-Tyrosine. L-Tyrosine + 2-Oxoglutarate <=> 3-(4-Hydroxyphenyl)pyruvate + L-Glutamate (R00734, EC 2.6.1.9). Catalysed by histidinol-phosphate aminotransferase: pat, hisC.

Isoleucine biosynthesis, pyruvate => 2-oxobutanoate (module M00535, partly present):
(1) Pyruvate => (R)-2-Methylmalate. Reaction R07399. No gene is listed for this step.
(2) (R)-2-Methylmalate => 2-Methylmaleate. (R)-2-Methylmalate <=> 2-Methylmaleate + H2O (R03896, EC 4.2.1.35). Catalysed by 3-isopropylmalate/(R)-2-methylmalate dehydratase large subunit: leuC (CENDO_05185); 3-isopropylmalate/(R)-2-methylmalate dehydratase small subunit: leuD (CENDO_05190).
(3) 2-Methylmaleate => D-erythro-3-Methylmalate. 2-Methylmaleate + H2O <=> D-erythro-3-Methylmalate (R03898, EC 4.2.1.35). Catalysed by 3-isopropylmalate/(R)-2-methylmalate dehydratase large subunit: leuC; 3-isopropylmalate/(R)-2-methylmalate dehydratase small subunit: leuD.
(4) D-erythro-3-Methylmalate => 2-Oxobutanoate. 2-Oxobutanoate + CO2 + NADH + H+ <=> D-erythro-3-Methylmalate + NAD+ (R00994, EC 1.1.1.85). Catalysed by 3-isopropylmalate dehydrogenase: leuB (CENDO_05095).

Cysteine biosynthesis, methionine => cysteine (module M00609, partly present):
(1) L-Methionine => S-Adenosyl-L-methionine. Orthophosphate + Diphosphate + S-Adenosyl-L-methionine <=> ATP + L-Methionine + H2O (R00177, EC 2.5.1.6). Catalysed by S-adenosylmethionine synthetase: metK (CENDO_06130).
(2) S-Adenosyl-L-methionine => S-Adenosyl-L-homocysteine. Reaction R10404. No gene is listed for this step.
(3) S-Adenosyl-L-homocysteine => S-Ribosyl-L-homocysteine. S-Adenosyl-L-homocysteine + H2O <=> S-Ribosyl-L-homocysteine + Adenine (R00194, EC 3.2.2.9). Catalysed by adenosylhomocysteine nucleosidase: mtnN (CENDO_10375).
(4) S-Ribosyl-L-homocysteine => L-Homocysteine. S-Ribosyl-L-homocysteine <=> (S)-4,5-Dihydroxypentane-2,3-dione + L-Homocysteine (R01291, EC 4.4.1.21). Catalysed by S-ribosylhomocysteine lyase: luxS (CENDO_01475).
(5) L-Homocysteine => L-Cystathionine. Reaction R10305. No gene is listed for this step.
(6) L-Cystathionine => L-Cysteine. Reaction R01001. No gene is listed for this step.

Formaldehyde assimilation, ribulose monophosphate pathway (module M00345, partly present):
(1) D-Ribulose 5-phosphate + Formaldehyde <=> D-arabino-Hex-3-ulose 6-phosphate. Reaction R05338. No gene is listed for this step.
(2) D-arabino-Hex-3-ulose 6-phosphate <=> D-Fructose 6-phosphate. Reaction R05339. No gene is listed for this step.
(3) D-Fructose 6-phosphate <=> D-Fructose 1,6-bisphosphate. ATP + D-Fructose 6-phosphate <=> ADP + D-Fructose 1,6-bisphosphate (R00756, EC 2.7.1.11). Catalysed by ATP-dependent phosphofructokinase / diphosphate-dependent phosphofructokinase: pfkA (CENDO_04965).
(4) D-Fructose 1,6-bisphosphate <=> D-Glyceraldehyde 3-phosphate. D-Fructose 1,6-bisphosphate <=> Glycerone phosphate + D-Glyceraldehyde 3-phosphate (R01068, EC 4.1.2.13). Catalysed by fructose-bisphosphate aldolase, class II: fba (CENDO_10265).

Further reactions:
- L-Threonine => 2-Oxobutanoate. L-Threonine <=> 2-Oxobutanoate + Ammonia (R00996, EC 4.3.1.19). Catalysed by threonine dehydratase: ilvA (CENDO_07495).
- O-Phospho-L-homoserine => L-Threonine. O-Phospho-L-homoserine + H2O <=> L-Threonine + Orthophosphate (R01466, EC 4.2.3.1). Catalysed by threonine synthase: thrC (CENDO_08035).
- L-Arogenate => L-Phenylalanine. L-Arogenate <=> L-Phenylalanine + H2O + CO2 (R00691, EC 4.2.1.51). Catalysed by prephenate dehydratase: pheA.
- D-Ribose 5-phosphate => 5-Phospho-alpha-D-ribose 1-diphosphate. ATP + D-Ribose 5-phosphate <=> AMP + 5-Phospho-alpha-D-ribose 1-diphosphate (R01049, EC 2.7.6.1). Catalysed by ribose-phosphate pyrophosphokinase: prs (CENDO_03990).
- Pyruvate => Oxaloacetate. ATP + Pyruvate + HCO3- <=> ADP + Orthophosphate + Oxaloacetate (R00344, EC 6.4.1.1). Catalysed by pyruvate carboxylase: cfiB1 (CENDO_02565).
- 3-Methyl-2-oxobutanoic acid => alpha-Isopropylmalate. alpha-Isopropylmalate + CoA <=> Acetyl-CoA + 3-Methyl-2-oxobutanoic acid + H2O (R01213, EC 2.3.3.13). Catalysed by 2-isopropylmalate synthase: leuA (CENDO_01015).
- alpha-Isopropylmalate => (2R,3S)-3-Isopropylmalate. (2R,3S)-3-Isopropylmalate <=> alpha-Isopropylmalate (R10170, EC 4.2.1.33). Catalysed by 3-isopropylmalate/(R)-2-methylmalate dehydratase large subunit: leuC; 3-isopropylmalate/(R)-2-methylmalate dehydratase small subunit: leuD.
- (2R,3S)-3-Isopropylmalate => 4-Methyl-2-oxopentanoate. (2R,3S)-3-Isopropylmalate + NAD+ <=> 4-Methyl-2-oxopentanoate + CO2 + NADH + H+ (R10052, EC 1.1.1.85). Catalysed by 3-isopropylmalate dehydrogenase: leuB.
- L-Aspartate => L-Asparagine. ATP + L-Aspartate + L-Glutamine + H2O <=> AMP + Diphosphate + L-Asparagine + L-Glutamate (R00578, EC 6.3.5.4). Catalysed by asparagine synthase (glutamine-hydrolysing): asnB (CENDO_07795).
- L-Glutamate => L-Glutamine. ATP + L-Glutamate + Ammonia <=> ADP + Orthophosphate + L-Glutamine (R00253, EC 6.3.1.2). Catalysed by glutamine synthetase: glnA1 (CENDO_07895), glnA2 (CENDO_08060).
- L-Glutamine => L-Glutamate. 2 L-Glutamate + NADP+ <=> L-Glutamine + 2-Oxoglutarate + NADPH + H+ (R00114, EC 1.4.1.13). Catalysed by glutamate synthase (NADPH) large chain: gltB1 (CENDO_07965); glutamate synthase (NADPH) small chain: gltB2 (CENDO_07970).
- Glycine <=> L-Serine. 5,10-Methylenetetrahydrofolate + Glycine + H2O <=> Tetrahydrofolate + L-Serine (R00945, EC 2.1.2.1). Catalysed by glycine hydroxymethyltransferase: glyA1 (CENDO_04145).
- L-Serine => Pyruvate. L-Serine <=> Pyruvate + Ammonia (R00220, EC 4.3.1.17, 4.3.1.19). Catalysed by L-serine dehydratase: sdaB (CENDO_06295); threonine dehydratase: ilvA.
- 2-Oxoglutarate <=> L-Glutamate. L-Alanine + 2-Oxoglutarate <=> Pyruvate + L-Glutamate (R00258, EC 2.6.1.2). Catalysed by alanine-synthesizing transaminase: alaA (CENDO_10430).
- (S)-1-Pyrroline-5-carboxylate => L-Proline. L-Proline + NAD+ <=> (S)-1-Pyrroline-5-carboxylate + NADH + H+ (R01248, EC 1.5.1.2). Catalysed by pyrroline-5-carboxylate reductase: proC.
- O-Phospho-L-serine => L-Cysteine. O-Phospho-L-serine + Hydrogen sulfide <=> L-Cysteine + Orthophosphate (R07274, EC 2.5.1.47). Catalysed by cysteine synthase: cysK1.
- L-Histidinol => L-Histidine. L-Histidinol + 2 NAD+ + H2O <=> L-Histidine + 2 NADH + 2 H+ (R01158, EC 1.1.1.23). Catalysed by histidinol dehydrogenase: hisD.
- L-Leucine <=> 4-Methyl-2-oxopentanoate. L-Leucine + 2-Oxoglutarate <=> 4-Methyl-2-oxopentanoate + L-Glutamate (R01090, EC 2.6.1.42). Catalysed by branched-chain amino acid aminotransferase: ilvE1.

Modules complete in this genome:
- Valine/isoleucine biosynthesis, pyruvate => valine / 2-oxobutanoate => isoleucine (M00019)
- Serine biosynthesis, glycerate-3P => serine (M00020)
- Cysteine biosynthesis, serine => cysteine (M00021)
- Tryptophan biosynthesis, chorismate => tryptophan (M00023)
- Histidine biosynthesis, PRPP => histidine (M00026)
- Ornithine biosynthesis, glutamate => ornithine (M00028)
- Citrate cycle, first carbon oxidation, oxaloacetate => 2-oxoglutarate (M00010)
- Glycolysis, core module involving three-carbon compounds (M00002)
- PRPP biosynthesis, ribose-5P => PRPP (M00005)
- Pentose phosphate pathway, non-oxidative phase, fructose-6P => ribose-5P (M00007)
- Proline biosynthesis, glutamate => proline (M00015)
- Lysine biosynthesis, succinyl-DAP pathway, aspartate => lysine (M00016)
- Methionine biosynthesis, aspartate => homoserine => methionine (M00017)
- Threonine biosynthesis, aspartate => homoserine => threonine (M00018)
- Isoleucine biosynthesis, threonine => 2-oxobutanoate => isoleucine (M00570)
- Leucine biosynthesis, 2-oxoisovalerate => 2-oxoisocaproate (M00432)
- Arginine biosynthesis, ornithine => arginine (M00844)
